# Cardiolipin Biosynthesis CL(20:5(5Z,8Z,11Z,14Z,17Z)/16:0/14:0/18:4(6Z,9Z,12Z,15Z)) (SMP0682037)

Organism: Rattus norvegicus
Category: Metabolite Pathway / Metabolic
Propagated by homology from SMP023363

## Description
Cardiolipin (CL) is an important component of the inner mitochondrial membrane where it constitutes about 20% of the total lipid composition. It is essential for the optimal function of numerous enzymes that are involved in mitochondrial energy metabolism (Wikipedia). Cardiolipin biosynthesis occurs mainly in the mitochondria, but there also exists an alternative synthesis route for CDP-diacylglycerol that takes place in the endoplasmic reticulum. This second route may supplement this pathway. All membrane-localized enzymes are coloured dark green in the image. First, dihydroxyacetone phosphate (or glycerone phosphate) from glycolysis is used by the cytosolic enzyme glycerol-3-phosphate dehydrogenase [NAD(+)] to synthesize sn-glycerol 3-phosphate. Second, the mitochondrial outer membrane enzyme glycerol-3-phosphate acyltransferase esterifies an acyl-group to the sn-1 position of sn-glycerol 3-phosphate to form 1-acyl-sn-glycerol 3-phosphate (lysophosphatidic acid or LPA). Third, the enzyme 1-acyl-sn-glycerol-3-phosphate acyltransferase converts LPA into phosphatidic acid (PA or 1,2-diacyl-sn-glycerol 3-phosphate) by esterifying an acyl-group to the sn-2 position of the glycerol backbone. PA is then transferred to the inner mitochondrial membrane to continue cardiolipin synthesis. Fourth, magnesium-dependent phosphatidate cytidylyltransferase catalyzes the conversion of PA into CDP-diacylglycerol. Fifth, CDP-diacylglycerol--glycerol-3-phosphate 3-phosphatidyltransferase synthesizes phosphatidylglycerophosphate (PGP). Sixth, phosphatidylglycerophosphatase and protein-tyrosine phosphatase dephosphorylates PGP to form phosphatidylglycerol (PG). Last, cardiolipin synthase catalyzes the synthesis of cardiolipin by transferring a phosphatidyl group from a second CDP-diacylglycerol to PG. It requires a divalent metal cation cofactor.

## References
PMID 15057822, PMID 22673903, PMID 15489334, PMID 15632090